Path2Models BMID000000140503: Insect hormone biosynthesis
Organism: Novosphingobium aromaticivorans (strain DSM 12444)
1 reaction.
The model assigns no subsystems; reactions are grouped by the KEGG pathway of their KEGG reaction, so a group may be only a fragment of its pathway. Arrows are two-way because the pipeline did not curate directions.

reaction | equation | compartment | EC | gene rule | PMID
MNXR7098_i: 2-trans,6-trans-farnesol:NADP+ 1-oxidoreductase | H(+) + (2E,6E)-farnesal + NADPH ⇌ (2E,6E)-farnesol + NADP(+) | intracellular | 1.1.1.216 | - | -